A KEGG organism pathway
Organism: Shewanella sp. H8 (Prokaryotes > Bacteria > other Gammaproteobacteria > Shewanella)
Genes are placed on KEGG's reference pathway by orthology. The organism may not use every step.

Reactions:
3-Hydroxy-3-(4-methylpent-3-en-1-yl)glutaryl-CoA => 7-Methyl-3-oxo-6-octenoyl-CoA. 3-Hydroxy-3-(4-methylpent-3-en-1-yl)glutaryl-CoA <=> 7-Methyl-3-oxo-6-octenoyl-CoA + Acetate (R08090, EC 4.1.3.4). Catalysed by hydroxymethylglutaryl-CoA lyase: ABIS04_05765.
7-Methyl-3-oxo-6-octenoyl-CoA => 5-Methylhex-4-enoyl-CoA. 7-Methyl-3-oxo-6-octenoyl-CoA + CoA <=> 5-Methylhex-4-enoyl-CoA + Acetyl-CoA (R08091, EC 2.3.1.16). Catalysed by acetyl-CoA acyltransferase: fadA (ABIS04_00060), fadI (ABIS04_06140), ABIS04_09275.
(2E)-5-Methylhexa-2,4-dienoyl-CoA => 3-Hydroxy-5-methylhex-4-enoyl-CoA. (2E)-5-Methylhexa-2,4-dienoyl-CoA + H2O <=> 3-Hydroxy-5-methylhex-4-enoyl-CoA (R08093, EC 4.2.1.17). Catalysed by 3-hydroxyacyl-CoA dehydrogenase / enoyl-CoA hydratase / 3-hydroxybutyryl-CoA epimerase: fadJ (ABIS04_06145); 3-hydroxyacyl-CoA dehydrogenase / enoyl-CoA hydratase / 3-hydroxybutyryl-CoA epimerase / enoyl-CoA isomerase: fadB (ABIS04_00065).
3-Hydroxy-5-methylhex-4-enoyl-CoA => 5-Methyl-3-oxo-4-hexenoyl-CoA. 3-Hydroxy-5-methylhex-4-enoyl-CoA + NAD+ <=> 5-Methyl-3-oxo-4-hexenoyl-CoA + NADH + H+ (R08094, EC 1.1.1.35). Catalysed by 3-hydroxyacyl-CoA dehydrogenase / enoyl-CoA hydratase / 3-hydroxybutyryl-CoA epimerase: fadJ; 3-hydroxyacyl-CoA dehydrogenase / enoyl-CoA hydratase / 3-hydroxybutyryl-CoA epimerase / enoyl-CoA isomerase: fadB.
5-Methyl-3-oxo-4-hexenoyl-CoA => 3-Methylcrotonyl-CoA. 5-Methyl-3-oxo-4-hexenoyl-CoA + CoA <=> 3-Methylcrotonyl-CoA + Acetyl-CoA (R08095, EC 2.3.1.16). Catalysed by acetyl-CoA acyltransferase: fadA, fadI, ABIS04_09275.
cis-2-Methyl-5-isopropylhexa-2,5-dienoyl-CoA => 3-Hydroxy-2,6-dimethyl-5-methylene-heptanoyl-CoA. cis-2-Methyl-5-isopropylhexa-2,5-dienoyl-CoA + H2O <=> 3-Hydroxy-2,6-dimethyl-5-methylene-heptanoyl-CoA (R06411, EC 4.2.1.17). Catalysed by 3-hydroxyacyl-CoA dehydrogenase / enoyl-CoA hydratase / 3-hydroxybutyryl-CoA epimerase: fadJ; 3-hydroxyacyl-CoA dehydrogenase / enoyl-CoA hydratase / 3-hydroxybutyryl-CoA epimerase / enoyl-CoA isomerase: fadB.
trans-2-Methyl-5-isopropylhexa-2,5-dienoyl-CoA => 3-Hydroxy-2,6-dimethyl-5-methylene-heptanoyl-CoA. trans-2-Methyl-5-isopropylhexa-2,5-dienoyl-CoA + H2O <=> 3-Hydroxy-2,6-dimethyl-5-methylene-heptanoyl-CoA (R06412, EC 4.2.1.17). Catalysed by 3-hydroxyacyl-CoA dehydrogenase / enoyl-CoA hydratase / 3-hydroxybutyryl-CoA epimerase: fadJ; 3-hydroxyacyl-CoA dehydrogenase / enoyl-CoA hydratase / 3-hydroxybutyryl-CoA epimerase / enoyl-CoA isomerase: fadB.

The pathway described above: Pinene, camphor and geraniol degradation - Shewanella sp. H8
KEGG pathway sheh00907
Class: Metabolism > Metabolism of terpenoids and polyketides
